D-Glutamine and D-glutamate metabolism in Synechococcus sp. (strain WH8102)
Subsystem of Path2Models BMID000000142026, a genome-scale metabolic model of Synechococcus sp. (strain WH8102). It holds 6 reactions and 5 genes.
The model assigns no subsystems; reactions are grouped by the KEGG pathway of their KEGG reaction, so a group may be only a fragment of its pathway. Arrows are two-way because the pipeline did not curate directions.

reaction | equation | compartment | EC | gene rule | PMID
MNXR5205_i: UDP-N-acetylmuramoyl-L-alanine:D-glutamate ligase(ADP-forming) | H(+) + ADP + phosphate + UDP-N-acetylmuramoyl-L-alanyl-D-glutamate(4-) <=> UDP-N-acetylmuramoyl-L-alaninate(3-) + ATP + D-glutamate | intracellular | 6.3.2.9 | SYNW0530 | -
MNXR31606_i: glutamate racemase | L-glutamate <=> D-glutamate | intracellular | 5.1.1.3 | SYNW1010 | -
MNXR55986_i: UDP-N-acetylmuramate:L-alanine ligase (ADP-forming) | H(+) + UDP-N-acetylmuramoyl-L-alaninate(3-) + ADP + phosphate <=> ATP + L-alanine zwitterion + UDP-N-acetyl-alpha-D-muramate | intracellular | 6.3.2.8 | SYNW0029 | -
MNXR32746_i: L-Glutamine amidohydrolase | H2O + L-glutamine zwitterion <=> NH4(+) + L-glutamate | intracellular | 1.4.1.13, 1.4.7.1, 3.5.1.2, 3.5.1.38, 4.3.3.6, 6.3.5.4, 6.3.5.5 | SYNW1073 | -
MNXR32818_i: L-glutamate:NAD+ oxidoreductase (deaminating) | H2O + NAD(+) + L-glutamate <=> H(+) + NADH(2-) + NH4(+) + 2-oxoglutarate | intracellular | 1.4.1.2, 1.4.1.3, 1.4.1.4 | SYNW1171 | -
MNXR33333_i: L-Glutamate:NADP+ oxidoreductase (deaminating) | H2O + NADP(+) + L-glutamate <=> H(+) + NH4(+) + 2-oxoglutarate + NADPH | intracellular | 1.4.1.13, 1.4.1.2, 1.4.1.3, 1.4.1.4 | SYNW1171 | -

Genes: SYNW0029, SYNW0530, SYNW1010, SYNW1073, SYNW1171